Cysteine and methionine metabolism in Gardnerella vaginalis JCP7276
Subsystem of 1261058.4 (emmamglass/bacterialvaginosis_interactions), a genome-scale metabolic model of Gardnerella vaginalis JCP7276. It holds 12 reactions and 18 genes.
The model file names no subsystems; reactions are grouped by the subsystem or pathway that their identifiers have in BiGG, VMH, KEGG or MetaCyc, so a group may be only a fragment of its pathway.
The model names genes by KEGG entries, such as gvh:HMPREF9231_0552. These are probably homologs, not this organism's own genes.

- L-Serine + Acetyl-CoA <=> CoA + O-Acetyl-L-serine in the cytosol. Serine Acetyltransferase (EC 2.3.1.30), encoded by gvh:HMPREF9231_0552 or mpl:Mpal_1220.
- H2S + O-Acetyl-L-serine => Acetate + L-Cysteine in the cytosol. Cysteine Synthase (EC 2.5.1.47, 2.5.1.65), encoded by pfla:Pflav_073950 or gvh:HMPREF9231_0553.
- 3-Mercaptolactate + NAD <=> Mercaptopyruvate + NADH + H+ in the cytosol. 3-Mercaptolactate:NAD+ oxidoreductase (EC 1.1.1.27), encoded by gvh:HMPREF9231_0845 or gvg:HMPREF0421_20527.
- L-Serine <=> Dehydroalanine + H2O in the cytosol. L-Serine hydro-lyase (deaminating) (EC 4.3.1.17), encoded by gvg:HMPREF0421_20456.
- 5-Methylthioadenosine + H2O <=> 5-Methylthio-D-ribose + Adenine in the cytosol. 5'-methylthioadenosine nucleosidase (EC 3.2.2.16, 3.2.2.9), encoded by gvg:HMPREF0421_20379 or gvh:HMPREF9231_1204.
- H2O + S-Adenosyl-homocysteine <=> S-Ribosylhomocysteine + Adenine in the cytosol. S-Adenosyl-L-homocysteine homocysteinylribohydrolase (EC 3.2.2.9), encoded by gvg:HMPREF0421_20379 or gvh:HMPREF9231_1204.
- S-Ribosylhomocysteine => N-(3-Oxododecanoyl)homoserine lactone + Homocysteine in the cytosol. S-(5-deoxy-D-ribos-5-yl)-L-homocysteine homocysteine-lyase[(4S)-4,5-dihydroxypentan-2,3-dione-forming] (EC 4.4.1.21), encoded by gvg:HMPREF0421_20913.
- 5-Methyltetrahydropteroyltri-L-glutamate + Homocysteine => Tetrahydropteroyltri-L-glutamate + L-Methionine in the cytosol. 5-Methyltetrahydropteroyltriglutamate---Homocysteine S-Methyltransferase (EC 2.1.1.14), encoded by gvh:HMPREF9231_0819.
- L-Methionine + H2O + ATP => Phosphate + PPi + S-Adenosyl-L-methionine + H+ in the cytosol. Methionine Adenosyltransferase (EC 2.5.1.6), encoded by gvh:HMPREF9231_0802 or geq:CG018_04705.
- DNA cytosine + S-Adenosyl-L-methionine <=> DNA 5-methylcytosine + S-Adenosyl-homocysteine + H+ in the cytosol. DNA (cytosine-5-)-methyltransferase (EC 2.1.1.37), encoded by ank:AnaeK_3948 or blau:DQQ01_14690 or bks:BBKW_0798.
- H2O + S-Adenosyl-homocysteine <=> Homocysteine + Adenosine in the cytosol. ADENOSYLHOMOCYSTEINASE-RXN (EC 3.3.1.1), encoded by gvh:HMPREF9231_1173.
- Homocysteine + 5-Methyltetrahydrofolate <=> L-Methionine + Tetrahydrofolate in the cytosol. 5-Methyltetrahydrofolate:L-homocysteine S-methyltransferase (EC 2.1.1.13), encoded by daa:AKL17_2636.

Genes: pfla:Pflav_073950, gvh:HMPREF9231_0553, gvh:HMPREF9231_0552, mpl:Mpal_1220, gvh:HMPREF9231_0802, geq:CG018_04705, gvg:HMPREF0421_20913, gvh:HMPREF9231_0819, ank:AnaeK_3948, blau:DQQ01_14690, bks:BBKW_0798, gvh:HMPREF9231_0845, gvg:HMPREF0421_20527, gvg:HMPREF0421_20456, gvh:HMPREF9231_1173, daa:AKL17_2636, gvg:HMPREF0421_20379, gvh:HMPREF9231_1204